AGORA 1.03 Prevotella ruminicola 23: Citric acid cycle
Organism: Prevotella ruminicola 23
15 reactions and 17 genes.

- Citrate + CoA + H+ ⇌ Acetyl-CoA + H2O + Oxaloacetate in the cytosol. Oxaloacetate synthase, reversible, encoded by g.559.peg.2120.
- (S)-malate(2-) + NAD+ ⇌ H+ + NADH + Oxaloacetate in the cytosol. Malate Dehydrogenase (EC 1.1.1.299, 1.1.1.37), encoded by 264731.4.peg.2096.
- ITP(3-) + Oxaloacetate → CO2 + IDP(3-) + Phosphoenolpyruvate in the cytosol. ITP oxaloacetate carboxy lyase adding ITP phosphoenolpyruvate forming, irreversible, encoded by g.559.peg.1284.
- ATP + Oxaloacetate ⇌ ADP + CO2 + Phosphoenolpyruvate in the cytosol. phosphoenolpyruvate carboxykinase, encoded by 264731.4.peg.2211.
- FADH2 + Ubiquinone-8 ⇌ FAD + Ubiquinol-8 in the cytosol. succinate dehyrdogenase, encoded by g.559.peg.1220 and g.559.peg.1108.
- Fumarate + Menaquinol 8 → Menaquinone 8 + Succinate in the cytosol. fumarate reductase, encoded by 264731.4.peg.2358 and 264731.4.peg.2359 and 264731.4.peg.2360.
- Menaquinone 8 + Succinate → Fumarate + Menaquinol 8 in the cytosol. succinate dehydrogenase (irreversible) (menaquinone8), encoded by 264731.4.peg.2358 and 264731.4.peg.2359 and 264731.4.peg.2360.
- 2-Demethylmenaquinol 8 + Fumarate → 2-Demethylmenaquinone 8 + Succinate in the cytosol. fumarate reductase (EC 1.3.99.1), encoded by 264731.4.peg.2358 and 264731.4.peg.2359 and 264731.4.peg.2360.
- FAD + Succinate ⇌ FADH2 + Fumarate in the cytosol. succinate dehydrogenase (EC 1.3.5.1), encoded by unknown gene and g.559.peg.1220 and g.559.peg.1108.
- Fumarate + Ubiquinol-8 → Ubiquinone-8 + Succinate in the cytosol. fumarate reductase, no gene assigned.
- Ubiquinone-8 + Succinate → Fumarate + Ubiquinol-8 in the cytosol. succinate dehydrogenase (irreversible), encoded by 264731.4.peg.2358 and 264731.4.peg.2359 and 264731.4.peg.2360.
- Fumarate + H2O ⇌ (S)-malate(2-) in the cytosol. Fumarase (EC 4.2.1.2), encoded by 264731.4.peg.116.
- (S)-malate(2-) + NAD+ → CO2 + NADH + pyruvate in the cytosol. malic enzyme (NAD) (EC 1.1.1.38, 1.1.1.39), encoded by g.559.peg.585 or g.559.peg.974.
- ATP + CoA + Succinate ⇌ ADP + phosphate + Succinyl-CoA in the cytosol. succinyl-CoA synthetase (ADP-forming) (EC 6.2.1.5), no gene assigned.
- CO2 + Reduced ferredoxin + Succinyl-CoA ⇌ 2-Oxoglutarate + CoA + Oxidized ferredoxin + H+ in the cytosol. 2-oxoglutarate synthase (rev), encoded by 264731.4.peg.1101 or 264731.4.peg.1102 or 264731.4.peg.1104 or 264731.4.peg.2199 or 264731.4.peg.2200.

Genes: 264731.4.peg.2358, 264731.4.peg.2359, 264731.4.peg.2360, 264731.4.peg.116, 264731.4.peg.2096, g.559.peg.585, g.559.peg.974, g.559.peg.1284, g.559.peg.2120, 264731.4.peg.1101, 264731.4.peg.1102, 264731.4.peg.1104, 264731.4.peg.2199, 264731.4.peg.2200, 264731.4.peg.2211, g.559.peg.1220, g.559.peg.1108